One subsystem of C_perfringens_C36 (behzadk/ParaGEM), a genome-scale metabolic model of an organism or community that the file does not name: 90 reactions and 83 genes.
The model file names no subsystems; reactions are grouped by the subsystem or pathway that their identifiers have in BiGG, VMH, KEGG or MetaCyc, so a group may be only a fragment of its pathway.

reaction | equation | compartment | EC | gene rule | PMID
2 Phosphoglycolate transport inout via proton symport | H+ [extracellular space] + 2-Phosphoglycolate [extracellular space] ⇌ 2-Phosphoglycolate [cytosol] + H+ [cytosol] | several | - | - | -
3  AMP transport inout via proton symport | 3'-AMP [extracellular space] + H+ [extracellular space] ⇌ H+ [cytosol] + 3'-AMP [cytosol] | several | - | - | -
3  CMP transport in via proton symport | 3'-cmp [extracellular space] + H+ [extracellular space] ⇌ H+ [cytosol] + 3'-cmp [cytosol] | several | - | - | -
Guanosine 3  phsophate transport inout via proton symport | 3'-GMP [extracellular space] + H+ [extracellular space] ⇌ H+ [cytosol] + 3'-GMP [cytosol] | several | - | - | -
3  UMP transport in via proton symport | 3'-UMP [extracellular space] + H+ [extracellular space] ⇌ H+ [cytosol] + 3'-UMP [cytosol] | several | - | - | -
5 Methylthio D ribose transport inout via proton symport | 5-Methylthio-D-ribose [extracellular space] + H+ [extracellular space] ⇌ 5-Methylthio-D-ribose [cytosol] + H+ [cytosol] | several | - | - | -
6 Phospho D gluconate transport inout via proton symport | H+ [extracellular space] + 6-Phospho-D-gluconate [extracellular space] ⇌ 6-Phospho-D-gluconate [cytosol] + H+ [cytosol] | several | - | - | -
N-Acetyl-D-glucosamine transport via PEP:Pyr PTS | Phosphoenolpyruvate [cytosol] + N-Acetyl-D-glucosamine [extracellular space] → N-Acetyl-D-glucosamine 6-phosphate [cytosol] + Pyruvate [cytosol] | several | - | DSM11782_00383 and DSM11782_01276 and DSM11782_01648 | -
Adenosine transport in via proton symport | Adenosine [extracellular space] + H+ [extracellular space] → Adenosine [cytosol] + H+ [cytosol] | several | - | DSM11782_02086 | -
L-arabinose transport via ABC system | ATP [cytosol] + H2O [cytosol] + L-Arabinose [extracellular space] → ADP [cytosol] + L-Arabinose [cytosol] + H+ [cytosol] + Phosphate [cytosol] | several | 3.6.3.17 | DSM11782_00008 and DSM11782_00577 and DSM11782_00578 | -
L-arabinose transport via proton symport | L-Arabinose [extracellular space] + H+ [extracellular space] ⇌ L-Arabinose [cytosol] + H+ [cytosol] | several | - | - | -
Calcium efflux  via ABC system | ATP [cytosol] + Calcium [cytosol] + H2O [cytosol] → ADP [cytosol] + H+ [cytosol] + Phosphate [cytosol] + Calcium [extracellular space] | several | 3.6.3, 3.6.3.8 | DSM11782_00096 | -
Calcium transport inout via proton antiporter | Calcium [cytosol] + H+ [extracellular space] ⇌ H+ [cytosol] + Calcium [extracellular space] | several | - | DSM11782_02721 | -
Cadmium transport out via ABC system | ATP [cytosol] + Cadmium [cytosol] + H2O [cytosol] → ADP [cytosol] + H+ [cytosol] + Phosphate [cytosol] + Cadmium [extracellular space] | several | 3.6.3.46 | DSM11782_00913 | -
Oligo-cellulose (6) transport via ABC system | ATP [cytosol] + H2O [cytosol] + Cellulose (n=6 repeating units) [extracellular space] → ADP [cytosol] + H+ [cytosol] + Phosphate [cytosol] + Cellulose (n=6 repeating units) [cytosol] | several | - | - | -
Cellobiose transport via PEP:Pyr PTS | Phosphoenolpyruvate [cytosol] + Cellobiose [extracellular space] → Pyruvate [periplasm] + 6pgg c [cytosol] | several | - | DSM11782_02154 | -
Choline transport via ABC system | ATP [cytosol] + H2O [cytosol] + Choline [extracellular space] → ADP [cytosol] + Choline [cytosol] + H+ [cytosol] + Phosphate [cytosol] | several | - | DSM11782_00027 and DSM11782_01745 | -
Choline sulfate transport in via ABC system | ATP [cytosol] + H2O [cytosol] + Choline sulfate [extracellular space] → ADP [cytosol] + H+ [cytosol] + Phosphate [cytosol] + Choline sulfate [cytosol] | several | - | - | -
Citrate transport in via Mn complex | Citrate [extracellular space] + H+ [extracellular space] + Mn2+ [extracellular space] → Citrate [cytosol] + H+ [cytosol] + Mn2+ [cytosol] | several | - | - | -
Cobalt transport via ABC system | ATP [cytosol] + H2O [cytosol] + Co2+ [extracellular space] → ADP [cytosol] + Co2+ [cytosol] + H+ [cytosol] + Phosphate [cytosol] | several | - | (DSM11782_02844 and DSM11782_02845) or (DSM11782_01100 and DSM11782_01101 and DSM11782_01102) or (DSM11782_01632 and DSM11782_01633 and DSM11782_01634) | -
Cys Gly transport in via symport | Cys-Gly [extracellular space] + H+ [extracellular space] → Cys-Gly [cytosol] + H+ [cytosol] | several | - | - | -
Cytidine transport in via proton symport | Cytidine [extracellular space] + H+ [extracellular space] → Cytidine [cytosol] + H+ [cytosol] | several | - | DSM11782_01468 or DSM11782_02086 | -
D-alanine transport via proton symport | D-Alanine [extracellular space] + H+ [extracellular space] ⇌ D-Alanine [cytosol] + H+ [cytosol] | several | - | DSM11782_02030 | -
Dodecanoate transport via proton symport | Dodecanoate (n-C12:0) [periplasm] + H+ [periplasm] → Dodecanoate (n-C12:0) [cytosol] + H+ [cytosol] | several | - | - | -
Ethanolamine transport inout via proton symport | Ethanolamine [extracellular space] + H+ [extracellular space] → Ethanolamine [cytosol] + H+ [cytosol] | several | - | DSM11782_02155 | -
Iron (II) transport via ABC system | ATP [cytosol] + H2O [cytosol] + Fe2+ [extracellular space] → ADP [cytosol] + Fe2+ [cytosol] + H+ [cytosol] + Phosphate [cytosol] | several | - | DSM11782_00135 or DSM11782_00488 or DSM11782_02353 or (DSM11782_00371 and DSM11782_00372) or (DSM11782_01323 and DSM11782_01325) | -
Folate transport via proton simport | H+ [extracellular space] + Folate [extracellular space] ⇌ H+ [cytosol] + Folate [cytosol] | several | - | - | -
D-fructose transport via PEP:Pyr PTS | Phosphoenolpyruvate [cytosol] + D-Fructose [extracellular space] → D-Fructose 1-phosphate [cytosol] + Pyruvate [cytosol] | several | - | DSM11782_01397 or (DSM11782_00383 and DSM11782_01397 and DSM11782_01648) | -
D-galactose transport via ABC system | ATP [cytosol] + H2O [cytosol] + D-Galactose [extracellular space] → ADP [cytosol] + D-Galactose [cytosol] + H+ [cytosol] + Phosphate [cytosol] | several | 3.6.3.17 | DSM11782_02641 and DSM11782_02642 and DSM11782_02643 | -
D-glucosamine transport via PEP:Pyr PTS | Phosphoenolpyruvate [cytosol] + D-Glucosamine [extracellular space] → D-Glucosamine 6-phosphate [cytosol] + Pyruvate [cytosol] | several | - | DSM11782_00383 and DSM11782_01648 and DSM11782_02767 | -
D-gluconate transport via proton symport, reversible | D-Gluconate [extracellular space] + H+ [extracellular space] ⇌ D-Gluconate [cytosol] + H+ [cytosol] | several | - | DSM11782_00796 | -
D-glucose transport via PEP:Pyr PTS | Phosphoenolpyruvate [cytosol] + D-Glucose [extracellular space] → D-Glucose 6-phosphate [cytosol] + Pyruvate [cytosol] | several | - | DSM11782_00383 and DSM11782_01648 and DSM11782_02735 | -
D-glucuronate transport via proton symport, reversible | D-Glucuronate [extracellular space] + H+ [extracellular space] ⇌ D-Glucuronate [cytosol] + H+ [cytosol] | several | - | - | -
L-glutamate transport via ABC system | ATP [cytosol] + H2O [cytosol] + L-Glutamate [extracellular space] → ADP [cytosol] + L-Glutamate [cytosol] + H+ [cytosol] + Phosphate [cytosol] | several | 3.6.3.21 | DSM11782_00290 and DSM11782_00291 | -
L glutamate transport via proton symport  reversible | L-Glutamate [extracellular space] + H+ [extracellular space] ⇌ L-Glutamate [cytosol] + H+ [cytosol] | several | - | DSM11782_02918 | -
Na+/glutamate symport | L-Glutamate [extracellular space] + Sodium [extracellular space] → L-Glutamate [cytosol] + Sodium [cytosol] | several | - | DSM11782_01743 or DSM11782_02918 | -
Glycerol 3 phosphate transport in via proton symport | Glycerol 3-phosphate [extracellular space] + H+ [extracellular space] → Glycerol 3-phosphate [cytosol] + H+ [cytosol] | several | - | DSM11782_01207 | -
Glycine betaine transport via ABC system | ATP [cytosol] + H2O [cytosol] + Glycine betaine [extracellular space] → ADP [cytosol] + Glycine betaine [cytosol] + H+ [cytosol] + Phosphate [cytosol] | several | - | DSM11782_00027 and DSM11782_01745 | -
Glycine betaine transport via proton symport, reversible | Glycine betaine [extracellular space] + H+ [extracellular space] ⇌ Glycine betaine [cytosol] + H+ [cytosol] | several | - | - | -
Glycerol-3-phosphate : phosphate antiporter | Phosphate [cytosol] + Glycerol 3-phosphate [extracellular space] → Glycerol 3-phosphate [cytosol] + Phosphate [extracellular space] | several | - | DSM11782_01207 | -
Glycerol transport via uniport (facilitated diffusion) | Glycerol [extracellular space] → Glycerol [cytosol] | several | - | DSM11782_01721 | -
Hexadecanoate transport via proton symport | H+ [extracellular space] + Hexadecanoate (n-C16:0) [extracellular space] → H+ [cytosol] + Hexadecanoate (n-C16:0) [cytosol] | several | - | - | -
Hexadecanoate transport via proton symport | H+ [periplasm] + Hexadecanoate (n-C16:0) [periplasm] → H+ [cytosol] + Hexadecanoate (n-C16:0) [cytosol] | several | - | - | -
L isoleucine reversible transport via proton symport | H+ [extracellular space] + L-Isoleucine [extracellular space] ⇌ H+ [cytosol] + L-Isoleucine [cytosol] | several | - | DSM11782_01045 or DSM11782_02753 | -
Inositol transport in via proton symport | H+ [extracellular space] + Myo-Inositol [extracellular space] ⇌ H+ [cytosol] + Myo-Inositol [cytosol] | several | - | - | -
Lactose transport via PEP:Pyr PTS | Phosphoenolpyruvate [cytosol] + Lactose [extracellular space] → Pyruvate [cytosol] + Lactose-6-phosphate [cytosol] | several | - | - | -
L leucine reversible transport via proton symport | H+ [extracellular space] + L-Leucine [extracellular space] ⇌ H+ [cytosol] + L-Leucine [cytosol] | several | - | DSM11782_01045 or DSM11782_02753 | -
L-leucine transport in via sodium symport | L-Leucine [periplasm] + Sodium [periplasm] ⇌ L-Leucine [cytosol] + Sodium [cytosol] | several | - | DSM11782_01045 | -
Malate HNa lactate antiporter | L-Lactate [cytosol] + Sodium [cytosol] + 2 H+ [extracellular space] + L-Malate [extracellular space] → 2 H+ [cytosol] + L-Malate [cytosol] + L-Lactate [extracellular space] + Sodium [extracellular space] | several | - | DSM11782_01820 | -
Maltohexaose transport via ABC system | ATP [cytosol] + H2O [cytosol] + Maltohexaose [extracellular space] → ADP [cytosol] + H+ [cytosol] + Maltohexaose [cytosol] + Phosphate [cytosol] | several | - | - | -
Maltose transport via PEP:Pyr PTS | Phosphoenolpyruvate [cytosol] + Maltose [extracellular space] → Maltose 6'-phosphate [cytosol] + Pyruvate [cytosol] | several | - | DSM11782_00383 and DSM11782_01099 and DSM11782_01648 | -
Maltotriose transport via ABC system | ATP [cytosol] + H2O [cytosol] + Maltotriose [extracellular space] → ADP [cytosol] + H+ [cytosol] + Maltotriose [cytosol] + Phosphate [cytosol] | several | 3.6.3 | - | -
D-mannose transport via PEP:Pyr PTS | Phosphoenolpyruvate [cytosol] + D-Mannose [extracellular space] → D-Mannose 6-phosphate [cytosol] + Pyruvate [cytosol] | several | - | DSM11782_02626 | -
Magnesium transport via ABC system | ATP [cytosol] + H2O [cytosol] + Magnesium [extracellular space] → ADP [cytosol] + H+ [cytosol] + Magnesium [cytosol] + Phosphate [cytosol] | several | 3.6.3.2 | DSM11782_01547 | -
Magnesium transport in/out via permease (no H+) | Magnesium [extracellular space] → Magnesium [cytosol] | several | - | DSM11782_01431 or DSM11782_02441 or DSM11782_02622 | -
Nitrate transport in via proton symport | H+ [extracellular space] + Nitrate [extracellular space] → H+ [cytosol] + Nitrate [cytosol] | several | - | DSM11782_00322 | -
O-antigen unit (O5) translocase | H+ [periplasm] + Undecaprenyl diphosphate galactose-rhamnose-mannose-abequose-acetyl [cytosol] → H+ [cytosol] + Undecaprenyl diphosphate galactose-rhamnose-mannose-abequose-acetyl [periplasm] | several | - | - | -
O-antigen unit (O5) translocase | Undecaprenyl diphosphate galactose-rhamnose-mannose-abequose-acetyl [periplasm] → Undecaprenyl diphosphate galactose-rhamnose-mannose-abequose-acetyl [extracellular space] | several | - | - | -
Octadecanoate transport via proton symport | H+ [extracellular space] + Octadecanoate (n-C18:0) [extracellular space] → H+ [cytosol] + Octadecanoate (n-C18:0) [cytosol] | several | - | - | -
Octadecanoate transport via proton symport | H+ [periplasm] + Octadecanoate (n-C18:0) [periplasm] → H+ [cytosol] + Octadecanoate (n-C18:0) [cytosol] | several | - | - | -
Ornithine transport in via proton symport | H+ [extracellular space] + L Ornithine [extracellular space] → H+ [cytosol] + L Ornithine [cytosol] | several | - | DSM11782_00335 | -
Phosphate transport via ABC system | ATP [cytosol] + H2O [cytosol] + Phosphate [extracellular space] → ADP [cytosol] + H+ [cytosol] + 2 Phosphate [cytosol] | several | 3.6.3.27 | DSM11782_00874 or (DSM11782_00874 and DSM11782_00875 and DSM11782_00876 and DSM11782_00877) | -
Phosphate transport in/out via three Na+ symporter | 3 Sodium [extracellular space] + Phosphate [extracellular space] → 3 Sodium [cytosol] + Phosphate [cytosol] | several | - | DSM11782_01638 | -
L-proline transport via ABC system | ATP [cytosol] + H2O [cytosol] + L-Proline [extracellular space] → ADP [cytosol] + H+ [cytosol] + Phosphate [cytosol] + L-Proline [cytosol] | several | - | DSM11782_00027 and DSM11782_01745 | -
O Phospho L serine transport in via proton symport | H+ [extracellular space] + O-Phospho-L-serine [extracellular space] ⇌ H+ [cytosol] + O-Phospho-L-serine [cytosol] | several | - | - | -
Raffinose transport in via proton symport | H+ [extracellular space] + Raffinose [extracellular space] → H+ [cytosol] + Raffinose [cytosol] | several | - | - | -
Riboflavin transport in via proton symport | H+ [extracellular space] + Riboflavin [extracellular space] → H+ [cytosol] + Riboflavin [cytosol] | several | - | DSM11782_02224 | -
Ferredoxin:NAD oxidoreductase ( 2 protons traslocation) | 3 H+ [cytosol] + Nicotinamide adenine dinucleotide [cytosol] + Ferredoxin (reduced form 4:2) [cytosol] → Nicotinamide adenine dinucleotide - reduced [cytosol] + 2 H+ [extracellular space] + Ferredoxin (oxidized form 4:2) [cytosol] | several | - | DSM11782_02526 and DSM11782_02527 and DSM11782_02528 and DSM11782_02529 and DSM11782_02581 and DSM11782_02582 | -
Sulfate transport in via proton symport | H+ [extracellular space] + Sulfate [extracellular space] → H+ [cytosol] + Sulfate [cytosol] | several | - | DSM11782_00689 or DSM11782_00712 | -
Sulfur diffusion | Sulfur [extracellular space] ⇌ Sulfur [cytosol] | several | - | none (spontaneous) | -
Sucrose transport via PEP:Pyr PTS | Phosphoenolpyruvate [cytosol] + Sucrose [extracellular space] → Pyruvate [cytosol] + Sucrose 6-phosphate [cytosol] | several | - | DSM11782_00383 and DSM11782_01398 and DSM11782_01648 | -
Thymidine transport in via proton symport | H+ [extracellular space] + Thymidine [extracellular space] → H+ [cytosol] + Thymidine [cytosol] | several | - | DSM11782_01468 or DSM11782_02086 | -
Trehalose transport via PEP:Pyr PTS | Phosphoenolpyruvate [cytosol] + Trehalose [extracellular space] → Pyruvate [cytosol] + Alpha,alpha'-Trehalose 6-phosphate [cytosol] | several | 2.7.1.69 | - | -
L tryptophan reversible transport via proton symport | H+ [extracellular space] + L-Tryptophan [extracellular space] ⇌ H+ [cytosol] + L-Tryptophan [cytosol] | several | - | DSM11782_01481 | -
Tetradecanoate transport via proton symport | H+ [extracellular space] + Tetradecanoate (n-C14:0) [extracellular space] → H+ [cytosol] + Tetradecanoate (n-C14:0) [cytosol] | several | - | - | -
Tetradecanoate transport via proton symport | H+ [periplasm] + Tetradecanoate (n-C14:0) [periplasm] → H+ [cytosol] + Tetradecanoate (n-C14:0) [cytosol] | several | - | - | -
L tyrosine reversible transport via proton symport | H+ [extracellular space] + L-Tyrosine [extracellular space] ⇌ H+ [cytosol] + L-Tyrosine [cytosol] | several | - | - | -
Uracil transport in via proton symport | H+ [extracellular space] + Uracil [extracellular space] → H+ [cytosol] + Uracil [cytosol] | several | - | DSM11782_00664 | -
L valine reversible transport via proton symport | H+ [extracellular space] + L-Valine [extracellular space] ⇌ H+ [cytosol] + L-Valine [cytosol] | several | - | DSM11782_01045 or DSM11782_02753 | -
Xanthine transport in via proton symport | H+ [extracellular space] + Xanthine [extracellular space] → H+ [cytosol] + Xanthine [cytosol] | several | - | DSM11782_02747 | -
Zinc transport via ABC system | ATP [cytosol] + H2O [cytosol] + Zinc [extracellular space] → ADP [cytosol] + H+ [cytosol] + Phosphate [cytosol] + Zinc [cytosol] | several | 3.6.3.5 | DSM11782_00706 and DSM11782_00707 and DSM11782_02734 | -
Iron (III) transport via ABC system | ATP [cytosol] + H2O [cytosol] + Fe3+ [extracellular space] → ADP [cytosol] + Fe3+ [cytosol] + H+ [cytosol] + Phosphate [cytosol] | several | 3.6.3.30 | - | -
L-methionine transport via ABC system | ATP [cytosol] + H2O [cytosol] + L-Methionine [extracellular space] → ADP [cytosol] + H+ [cytosol] + L-Methionine [cytosol] + Phosphate [cytosol] | several | - | - | -
Manganese transport in via proton symport | H+ [extracellular space] + Mn2+ [extracellular space] → H+ [cytosol] + Mn2+ [cytosol] | several | - | - | -
Copper transport via ABC system | ATP [cytosol] + H2O [cytosol] + Cu2+ [extracellular space] → ADP [cytosol] + Cu2+ [cytosol] + H+ [cytosol] + Phosphate [cytosol] | several | 3.6.3.4 | - | -
Copper export via ATPase | ATP [cytosol] + Cu2+ [cytosol] + H2O [cytosol] → ADP [cytosol] + H+ [cytosol] + Phosphate [cytosol] + Cu2+ [extracellular space] | several | 3.6.3.4 | DSM11782_00030 | -
Nitrite transport in via proton symport, reversible | H+ [extracellular space] + Nitrite [extracellular space] ⇌ H+ [cytosol] + Nitrite [cytosol] | several | - | DSM11782_00322 or DSM11782_00720 | -
Nitrite transport out via proton antiport | Nitrite [cytosol] + H+ [extracellular space] → H+ [cytosol] + Nitrite [extracellular space] | several | - | DSM11782_00720 | -
D-ribose transport via ABC system | ATP [cytosol] + H2O [cytosol] + D-Ribose [extracellular space] → ADP [cytosol] + H+ [cytosol] + Phosphate [cytosol] + D-Ribose [cytosol] | several | 3.6.3.17 | (DSM11782_00340 and DSM11782_00341 and DSM11782_00342 and DSM11782_00343) or (DSM11782_00340 and DSM11782_00341 and DSM11782_00343 and DSM11782_02848) | -
D ribose transport out via ABC system | ATP [cytosol] + H2O [cytosol] + D-Ribose [cytosol] → ADP [cytosol] + H+ [cytosol] + Phosphate [cytosol] + D-Ribose [extracellular space] | several | - | DSM11782_00340 and DSM11782_00341 and DSM11782_00343 and DSM11782_02848 | -

Subsystem: Transport